modelPP_Amylase (edkerk/pcSecYeastSpecies): Reactions with no subsystem (part 104 of 129)
Organism: Komagataella phaffii GS115
18092 reactions and 849 genes.

15934. r_PAS_chr3_0868_peptide_translation
   1418 H2O + 709 ATP + 709 GTP + 14 L-Tyrosyl-tRNA(Tyr) + 23 L-Alanyl-tRNA(Ala) + 11 L-Arginyl-tRNA(Arg) + 20 L-Asparaginyl-tRNA(Asn) + 2 L-Cysteinyl-tRNA(Cys) + 11 L-Glutaminyl-tRNA(Gln) + 36 Glycyl-tRNA(Gly) + 6 L-Histidyl-tRNA(His) + 23 L-Isoleucyl-tRNA(Ile) + 41 L-Leucyl-tRNA(Leu) + 24 L-Lysine-tRNA (Lys) + 8 L-Methionyl-tRNA (Met) + 11 L-Phenylalanyl-tRNA(Phe) + 11 L-Prolyl-tRNA(Pro) + 28 L-Seryl-tRNA(Ser) + 22 L-Threonyl-tRNA(Thr) + 2 L-Tryptophanyl-tRNA(Trp) + 23 L-Valyl-tRNA(Val) + 17 L-Aspartyl-tRNA(Asp) + 21 L-Glutamyl-tRNA(Glu) -> 1418 H+ + 1418 Phosphate + 709 ADP + 709 GDP + 14 tRNA(Tyr) + 23 tRNA(Ala) + 11 tRNA(Arg) + 20 tRNA(Asn) + 2 tRNA(Cys) + 11 tRNA(Gln) + 36 tRNA(Gly) + 6 tRNA(His) + 23 tRNA(Ile) + 41 tRNA(Leu) + 24 tRNA(Lys) + 8 tRNA(Met) + 11 tRNA(Phe) + 11 tRNA(Pro) + 28 tRNA(Ser) + 22 tRNA(Thr) + 2 tRNA(Trp) + 23 tRNA(Val) + 17 tRNA(Asp) + 21 tRNA (Glu) + PAS_chr3_0868_peptide  (cytoplasm)

15935. r_PAS_chr3_0870_peptide_translation
   1462 H2O + 731 ATP + 731 GTP + 11 L-Tyrosyl-tRNA(Tyr) + 22 L-Alanyl-tRNA(Ala) + 11 L-Arginyl-tRNA(Arg) + 18 L-Asparaginyl-tRNA(Asn) + 5 L-Cysteinyl-tRNA(Cys) + 5 L-Glutaminyl-tRNA(Gln) + 28 Glycyl-tRNA(Gly) + 6 L-Histidyl-tRNA(His) + 30 L-Isoleucyl-tRNA(Ile) + 31 L-Leucyl-tRNA(Leu) + 29 L-Lysine-tRNA (Lys) + 7 L-Methionyl-tRNA (Met) + 11 L-Phenylalanyl-tRNA(Phe) + 23 L-Prolyl-tRNA(Pro) + 20 L-Seryl-tRNA(Ser) + 19 L-Threonyl-tRNA(Thr) + 4 L-Tryptophanyl-tRNA(Trp) + 41 L-Valyl-tRNA(Val) + 19 L-Aspartyl-tRNA(Asp) + 25 L-Glutamyl-tRNA(Glu) -> 1462 H+ + 1462 Phosphate + 731 ADP + 731 GDP + 11 tRNA(Tyr) + 22 tRNA(Ala) + 11 tRNA(Arg) + 18 tRNA(Asn) + 5 tRNA(Cys) + 5 tRNA(Gln) + 28 tRNA(Gly) + 6 tRNA(His) + 30 tRNA(Ile) + 31 tRNA(Leu) + 29 tRNA(Lys) + 7 tRNA(Met) + 11 tRNA(Phe) + 23 tRNA(Pro) + 20 tRNA(Ser) + 19 tRNA(Thr) + 4 tRNA(Trp) + 41 tRNA(Val) + 19 tRNA(Asp) + 25 tRNA (Glu) + PAS_chr3_0870_peptide  (cytoplasm)

15936. r_PAS_chr3_0876_peptide_translation
   1542 H2O + 771 ATP + 771 GTP + 15 L-Tyrosyl-tRNA(Tyr) + 30 L-Alanyl-tRNA(Ala) + 13 L-Arginyl-tRNA(Arg) + 7 L-Asparaginyl-tRNA(Asn) + 5 L-Cysteinyl-tRNA(Cys) + 14 L-Glutaminyl-tRNA(Gln) + 30 Glycyl-tRNA(Gly) + 14 L-Histidyl-tRNA(His) + 26 L-Isoleucyl-tRNA(Ile) + 34 L-Leucyl-tRNA(Leu) + 29 L-Lysine-tRNA (Lys) + 6 L-Methionyl-tRNA (Met) + 13 L-Phenylalanyl-tRNA(Phe) + 15 L-Prolyl-tRNA(Pro) + 25 L-Seryl-tRNA(Ser) + 27 L-Threonyl-tRNA(Thr) + 4 L-Tryptophanyl-tRNA(Trp) + 29 L-Valyl-tRNA(Val) + 27 L-Aspartyl-tRNA(Asp) + 22 L-Glutamyl-tRNA(Glu) -> 1542 H+ + 1542 Phosphate + 771 ADP + 771 GDP + 15 tRNA(Tyr) + 30 tRNA(Ala) + 13 tRNA(Arg) + 7 tRNA(Asn) + 5 tRNA(Cys) + 14 tRNA(Gln) + 30 tRNA(Gly) + 14 tRNA(His) + 26 tRNA(Ile) + 34 tRNA(Leu) + 29 tRNA(Lys) + 6 tRNA(Met) + 13 tRNA(Phe) + 15 tRNA(Pro) + 25 tRNA(Ser) + 27 tRNA(Thr) + 4 tRNA(Trp) + 29 tRNA(Val) + 27 tRNA(Asp) + 22 tRNA (Glu) + PAS_chr3_0876_peptide  (cytoplasm)

15937. r_PAS_chr3_0881_peptide_translation
   1654 H2O + 827 ATP + 827 GTP + 10 L-Tyrosyl-tRNA(Tyr) + 24 L-Alanyl-tRNA(Ala) + 32 L-Arginyl-tRNA(Arg) + 12 L-Asparaginyl-tRNA(Asn) + 21 L-Glutaminyl-tRNA(Gln) + 21 Glycyl-tRNA(Gly) + 5 L-Histidyl-tRNA(His) + 37 L-Isoleucyl-tRNA(Ile) + 46 L-Leucyl-tRNA(Leu) + 23 L-Lysine-tRNA (Lys) + 8 L-Methionyl-tRNA (Met) + 12 L-Phenylalanyl-tRNA(Phe) + 20 L-Prolyl-tRNA(Pro) + 31 L-Seryl-tRNA(Ser) + 20 L-Threonyl-tRNA(Thr) + 29 L-Valyl-tRNA(Val) + 30 L-Aspartyl-tRNA(Asp) + 32 L-Glutamyl-tRNA(Glu) -> 1654 H+ + 1654 Phosphate + 827 ADP + 827 GDP + 10 tRNA(Tyr) + 24 tRNA(Ala) + 32 tRNA(Arg) + 12 tRNA(Asn) + 21 tRNA(Gln) + 21 tRNA(Gly) + 5 tRNA(His) + 37 tRNA(Ile) + 46 tRNA(Leu) + 23 tRNA(Lys) + 8 tRNA(Met) + 12 tRNA(Phe) + 20 tRNA(Pro) + 31 tRNA(Ser) + 20 tRNA(Thr) + 29 tRNA(Val) + 30 tRNA(Asp) + 32 tRNA (Glu) + PAS_chr3_0881_peptide  (cytoplasm)

15938. r_PAS_chr3_0882_peptide_translation
   1902 H2O + 951 ATP + 951 GTP + 23 L-Tyrosyl-tRNA(Tyr) + 15 L-Alanyl-tRNA(Ala) + 12 L-Arginyl-tRNA(Arg) + 23 L-Asparaginyl-tRNA(Asn) + 9 L-Cysteinyl-tRNA(Cys) + 10 L-Glutaminyl-tRNA(Gln) + 21 Glycyl-tRNA(Gly) + 16 L-Histidyl-tRNA(His) + 36 L-Isoleucyl-tRNA(Ile) + 83 L-Leucyl-tRNA(Leu) + 18 L-Lysine-tRNA (Lys) + 11 L-Methionyl-tRNA (Met) + 35 L-Phenylalanyl-tRNA(Phe) + 28 L-Prolyl-tRNA(Pro) + 39 L-Seryl-tRNA(Ser) + 25 L-Threonyl-tRNA(Thr) + 11 L-Tryptophanyl-tRNA(Trp) + 27 L-Valyl-tRNA(Val) + 15 L-Aspartyl-tRNA(Asp) + 18 L-Glutamyl-tRNA(Glu) -> 1902 H+ + 1902 Phosphate + 951 ADP + 951 GDP + 23 tRNA(Tyr) + 15 tRNA(Ala) + 12 tRNA(Arg) + 23 tRNA(Asn) + 9 tRNA(Cys) + 10 tRNA(Gln) + 21 tRNA(Gly) + 16 tRNA(His) + 36 tRNA(Ile) + 83 tRNA(Leu) + 18 tRNA(Lys) + 11 tRNA(Met) + 35 tRNA(Phe) + 28 tRNA(Pro) + 39 tRNA(Ser) + 25 tRNA(Thr) + 11 tRNA(Trp) + 27 tRNA(Val) + 15 tRNA(Asp) + 18 tRNA (Glu) + PAS_chr3_0882_peptide  (cytoplasm)

15939. r_PAS_chr3_0887_peptide_translation
   842 H2O + 421 ATP + 421 GTP + 8 L-Tyrosyl-tRNA(Tyr) + 17 L-Alanyl-tRNA(Ala) + 10 L-Arginyl-tRNA(Arg) + 8 L-Asparaginyl-tRNA(Asn) + 2 L-Cysteinyl-tRNA(Cys) + 9 L-Glutaminyl-tRNA(Gln) + 9 Glycyl-tRNA(Gly) + 4 L-Histidyl-tRNA(His) + 22 L-Isoleucyl-tRNA(Ile) + 17 L-Leucyl-tRNA(Leu) + 19 L-Lysine-tRNA (Lys) + 3 L-Methionyl-tRNA (Met) + 7 L-Phenylalanyl-tRNA(Phe) + 8 L-Prolyl-tRNA(Pro) + 10 L-Seryl-tRNA(Ser) + 10 L-Threonyl-tRNA(Thr) + 3 L-Tryptophanyl-tRNA(Trp) + 11 L-Valyl-tRNA(Val) + 13 L-Aspartyl-tRNA(Asp) + 20 L-Glutamyl-tRNA(Glu) -> 842 H+ + 842 Phosphate + 421 ADP + 421 GDP + 8 tRNA(Tyr) + 17 tRNA(Ala) + 10 tRNA(Arg) + 8 tRNA(Asn) + 2 tRNA(Cys) + 9 tRNA(Gln) + 9 tRNA(Gly) + 4 tRNA(His) + 22 tRNA(Ile) + 17 tRNA(Leu) + 19 tRNA(Lys) + 3 tRNA(Met) + 7 tRNA(Phe) + 8 tRNA(Pro) + 10 tRNA(Ser) + 10 tRNA(Thr) + 3 tRNA(Trp) + 11 tRNA(Val) + 13 tRNA(Asp) + 20 tRNA (Glu) + PAS_chr3_0887_peptide  (cytoplasm)

15940. r_PAS_chr3_0890_peptide_translation
   1786 H2O + 893 ATP + 893 GTP + 12 L-Tyrosyl-tRNA(Tyr) + 41 L-Alanyl-tRNA(Ala) + 14 L-Arginyl-tRNA(Arg) + 16 L-Asparaginyl-tRNA(Asn) + 10 L-Cysteinyl-tRNA(Cys) + 15 L-Glutaminyl-tRNA(Gln) + 35 Glycyl-tRNA(Gly) + 13 L-Histidyl-tRNA(His) + 32 L-Isoleucyl-tRNA(Ile) + 39 L-Leucyl-tRNA(Leu) + 28 L-Lysine-tRNA (Lys) + 12 L-Methionyl-tRNA (Met) + 19 L-Phenylalanyl-tRNA(Phe) + 14 L-Prolyl-tRNA(Pro) + 26 L-Seryl-tRNA(Ser) + 21 L-Threonyl-tRNA(Thr) + 4 L-Tryptophanyl-tRNA(Trp) + 39 L-Valyl-tRNA(Val) + 29 L-Aspartyl-tRNA(Asp) + 27 L-Glutamyl-tRNA(Glu) -> 1786 H+ + 1786 Phosphate + 893 ADP + 893 GDP + 12 tRNA(Tyr) + 41 tRNA(Ala) + 14 tRNA(Arg) + 16 tRNA(Asn) + 10 tRNA(Cys) + 15 tRNA(Gln) + 35 tRNA(Gly) + 13 tRNA(His) + 32 tRNA(Ile) + 39 tRNA(Leu) + 28 tRNA(Lys) + 12 tRNA(Met) + 19 tRNA(Phe) + 14 tRNA(Pro) + 26 tRNA(Ser) + 21 tRNA(Thr) + 4 tRNA(Trp) + 39 tRNA(Val) + 29 tRNA(Asp) + 27 tRNA (Glu) + PAS_chr3_0890_peptide  (cytoplasm)

15941. r_PAS_chr3_0891_peptide_translation
   2842 H2O + 1421 ATP + 1421 GTP + 31 L-Tyrosyl-tRNA(Tyr) + 22 L-Alanyl-tRNA(Ala) + 30 L-Arginyl-tRNA(Arg) + 46 L-Asparaginyl-tRNA(Asn) + 9 L-Cysteinyl-tRNA(Cys) + 18 L-Glutaminyl-tRNA(Gln) + 33 Glycyl-tRNA(Gly) + 17 L-Histidyl-tRNA(His) + 44 L-Isoleucyl-tRNA(Ile) + 94 L-Leucyl-tRNA(Leu) + 28 L-Lysine-tRNA (Lys) + 12 L-Methionyl-tRNA (Met) + 42 L-Phenylalanyl-tRNA(Phe) + 39 L-Prolyl-tRNA(Pro) + 61 L-Seryl-tRNA(Ser) + 45 L-Threonyl-tRNA(Thr) + 11 L-Tryptophanyl-tRNA(Trp) + 38 L-Valyl-tRNA(Val) + 56 L-Aspartyl-tRNA(Asp) + 34 L-Glutamyl-tRNA(Glu) -> 2842 H+ + 2842 Phosphate + 1421 ADP + 1421 GDP + 31 tRNA(Tyr) + 22 tRNA(Ala) + 30 tRNA(Arg) + 46 tRNA(Asn) + 9 tRNA(Cys) + 18 tRNA(Gln) + 33 tRNA(Gly) + 17 tRNA(His) + 44 tRNA(Ile) + 94 tRNA(Leu) + 28 tRNA(Lys) + 12 tRNA(Met) + 42 tRNA(Phe) + 39 tRNA(Pro) + 61 tRNA(Ser) + 45 tRNA(Thr) + 11 tRNA(Trp) + 38 tRNA(Val) + 56 tRNA(Asp) + 34 tRNA (Glu) + PAS_chr3_0891_peptide  (cytoplasm)

15942. r_PAS_chr3_0899_peptide_translation
   1422 H2O + 711 ATP + 711 GTP + 10 L-Tyrosyl-tRNA(Tyr) + 25 L-Alanyl-tRNA(Ala) + 15 L-Arginyl-tRNA(Arg) + 12 L-Asparaginyl-tRNA(Asn) + 5 L-Cysteinyl-tRNA(Cys) + 10 L-Glutaminyl-tRNA(Gln) + 30 Glycyl-tRNA(Gly) + 8 L-Histidyl-tRNA(His) + 33 L-Isoleucyl-tRNA(Ile) + 42 L-Leucyl-tRNA(Leu) + 15 L-Lysine-tRNA (Lys) + 5 L-Methionyl-tRNA (Met) + 9 L-Phenylalanyl-tRNA(Phe) + 26 L-Prolyl-tRNA(Pro) + 24 L-Seryl-tRNA(Ser) + 23 L-Threonyl-tRNA(Thr) + 2 L-Tryptophanyl-tRNA(Trp) + 21 L-Valyl-tRNA(Val) + 19 L-Aspartyl-tRNA(Asp) + 21 L-Glutamyl-tRNA(Glu) -> 1422 H+ + 1422 Phosphate + 711 ADP + 711 GDP + 10 tRNA(Tyr) + 25 tRNA(Ala) + 15 tRNA(Arg) + 12 tRNA(Asn) + 5 tRNA(Cys) + 10 tRNA(Gln) + 30 tRNA(Gly) + 8 tRNA(His) + 33 tRNA(Ile) + 42 tRNA(Leu) + 15 tRNA(Lys) + 5 tRNA(Met) + 9 tRNA(Phe) + 26 tRNA(Pro) + 24 tRNA(Ser) + 23 tRNA(Thr) + 2 tRNA(Trp) + 21 tRNA(Val) + 19 tRNA(Asp) + 21 tRNA (Glu) + PAS_chr3_0899_peptide  (cytoplasm)

15943. r_PAS_chr3_0906_peptide_translation
   978 H2O + 489 ATP + 489 GTP + 6 L-Tyrosyl-tRNA(Tyr) + 18 L-Alanyl-tRNA(Ala) + 14 L-Arginyl-tRNA(Arg) + 7 L-Asparaginyl-tRNA(Asn) + L-Cysteinyl-tRNA(Cys) + 6 L-Glutaminyl-tRNA(Gln) + 15 Glycyl-tRNA(Gly) + 4 L-Histidyl-tRNA(His) + 22 L-Isoleucyl-tRNA(Ile) + 16 L-Leucyl-tRNA(Leu) + 17 L-Lysine-tRNA (Lys) + 4 L-Methionyl-tRNA (Met) + 15 L-Phenylalanyl-tRNA(Phe) + 14 L-Prolyl-tRNA(Pro) + 18 L-Seryl-tRNA(Ser) + 17 L-Threonyl-tRNA(Thr) + 3 L-Tryptophanyl-tRNA(Trp) + 16 L-Valyl-tRNA(Val) + 14 L-Aspartyl-tRNA(Asp) + 17 L-Glutamyl-tRNA(Glu) -> 978 H+ + 978 Phosphate + 489 ADP + 489 GDP + 6 tRNA(Tyr) + 18 tRNA(Ala) + 14 tRNA(Arg) + 7 tRNA(Asn) + tRNA(Cys) + 6 tRNA(Gln) + 15 tRNA(Gly) + 4 tRNA(His) + 22 tRNA(Ile) + 16 tRNA(Leu) + 17 tRNA(Lys) + 4 tRNA(Met) + 15 tRNA(Phe) + 14 tRNA(Pro) + 18 tRNA(Ser) + 17 tRNA(Thr) + 3 tRNA(Trp) + 16 tRNA(Val) + 14 tRNA(Asp) + 17 tRNA (Glu) + PAS_chr3_0906_peptide  (cytoplasm)

15944. r_PAS_chr3_0907_peptide_translation
   350 H2O + 175 ATP + 175 GTP + L-Tyrosyl-tRNA(Tyr) + 8 L-Alanyl-tRNA(Ala) + 5 L-Arginyl-tRNA(Arg) + 3 L-Asparaginyl-tRNA(Asn) + 7 L-Glutaminyl-tRNA(Gln) + 7 Glycyl-tRNA(Gly) + 3 L-Histidyl-tRNA(His) + 5 L-Isoleucyl-tRNA(Ile) + 7 L-Leucyl-tRNA(Leu) + 4 L-Lysine-tRNA (Lys) + 2 L-Methionyl-tRNA (Met) + 11 L-Phenylalanyl-tRNA(Phe) + 5 L-Prolyl-tRNA(Pro) + 3 L-Seryl-tRNA(Ser) + 3 L-Threonyl-tRNA(Thr) + 2 L-Tryptophanyl-tRNA(Trp) + 5 L-Valyl-tRNA(Val) + 3 L-Aspartyl-tRNA(Asp) + 3 L-Glutamyl-tRNA(Glu) -> 350 H+ + 350 Phosphate + 175 ADP + 175 GDP + tRNA(Tyr) + 8 tRNA(Ala) + 5 tRNA(Arg) + 3 tRNA(Asn) + 7 tRNA(Gln) + 7 tRNA(Gly) + 3 tRNA(His) + 5 tRNA(Ile) + 7 tRNA(Leu) + 4 tRNA(Lys) + 2 tRNA(Met) + 11 tRNA(Phe) + 5 tRNA(Pro) + 3 tRNA(Ser) + 3 tRNA(Thr) + 2 tRNA(Trp) + 5 tRNA(Val) + 3 tRNA(Asp) + 3 tRNA (Glu) + PAS_chr3_0907_peptide  (cytoplasm)

15945. r_PAS_chr3_0911_peptide_translation
   302 H2O + 151 ATP + 151 GTP + 4 L-Tyrosyl-tRNA(Tyr) + 4 L-Alanyl-tRNA(Ala) + L-Arginyl-tRNA(Arg) + 6 L-Asparaginyl-tRNA(Asn) + 2 L-Cysteinyl-tRNA(Cys) + 2 L-Glutaminyl-tRNA(Gln) + 7 Glycyl-tRNA(Gly) + 3 L-Histidyl-tRNA(His) + 2 L-Isoleucyl-tRNA(Ile) + 6 L-Leucyl-tRNA(Leu) + 8 L-Lysine-tRNA (Lys) + 2 L-Methionyl-tRNA (Met) + 2 L-Phenylalanyl-tRNA(Phe) + 5 L-Prolyl-tRNA(Pro) + 5 L-Seryl-tRNA(Ser) + 5 L-Threonyl-tRNA(Thr) + 3 L-Tryptophanyl-tRNA(Trp) + 4 L-Valyl-tRNA(Val) + 4 L-Glutamyl-tRNA(Glu) -> 302 H+ + 302 Phosphate + 151 ADP + 151 GDP + 4 tRNA(Tyr) + 4 tRNA(Ala) + tRNA(Arg) + 6 tRNA(Asn) + 2 tRNA(Cys) + 2 tRNA(Gln) + 7 tRNA(Gly) + 3 tRNA(His) + 2 tRNA(Ile) + 6 tRNA(Leu) + 8 tRNA(Lys) + 2 tRNA(Met) + 2 tRNA(Phe) + 5 tRNA(Pro) + 5 tRNA(Ser) + 5 tRNA(Thr) + 3 tRNA(Trp) + 4 tRNA(Val) + 4 tRNA (Glu) + PAS_chr3_0911_peptide  (cytoplasm)

15946. r_PAS_chr3_0915_peptide_translation
   1206 H2O + 603 ATP + 603 GTP + 11 L-Tyrosyl-tRNA(Tyr) + 21 L-Alanyl-tRNA(Ala) + 8 L-Arginyl-tRNA(Arg) + 16 L-Asparaginyl-tRNA(Asn) + 6 L-Cysteinyl-tRNA(Cys) + 7 L-Glutaminyl-tRNA(Gln) + 28 Glycyl-tRNA(Gly) + 4 L-Histidyl-tRNA(His) + 26 L-Isoleucyl-tRNA(Ile) + 27 L-Leucyl-tRNA(Leu) + 25 L-Lysine-tRNA (Lys) + 6 L-Methionyl-tRNA (Met) + 9 L-Phenylalanyl-tRNA(Phe) + 7 L-Prolyl-tRNA(Pro) + 23 L-Seryl-tRNA(Ser) + 15 L-Threonyl-tRNA(Thr) + 6 L-Tryptophanyl-tRNA(Trp) + 19 L-Valyl-tRNA(Val) + 17 L-Aspartyl-tRNA(Asp) + 20 L-Glutamyl-tRNA(Glu) -> 1206 H+ + 1206 Phosphate + 603 ADP + 603 GDP + 11 tRNA(Tyr) + 21 tRNA(Ala) + 8 tRNA(Arg) + 16 tRNA(Asn) + 6 tRNA(Cys) + 7 tRNA(Gln) + 28 tRNA(Gly) + 4 tRNA(His) + 26 tRNA(Ile) + 27 tRNA(Leu) + 25 tRNA(Lys) + 6 tRNA(Met) + 9 tRNA(Phe) + 7 tRNA(Pro) + 23 tRNA(Ser) + 15 tRNA(Thr) + 6 tRNA(Trp) + 19 tRNA(Val) + 17 tRNA(Asp) + 20 tRNA (Glu) + PAS_chr3_0915_peptide  (cytoplasm)

15947. r_PAS_chr3_0916_peptide_translation
   1322 H2O + 661 ATP + 661 GTP + 15 L-Tyrosyl-tRNA(Tyr) + 31 L-Alanyl-tRNA(Ala) + 5 L-Arginyl-tRNA(Arg) + 19 L-Asparaginyl-tRNA(Asn) + 4 L-Cysteinyl-tRNA(Cys) + 7 L-Glutaminyl-tRNA(Gln) + 16 Glycyl-tRNA(Gly) + 30 L-Isoleucyl-tRNA(Ile) + 34 L-Leucyl-tRNA(Leu) + 22 L-Lysine-tRNA (Lys) + 11 L-Methionyl-tRNA (Met) + 26 L-Phenylalanyl-tRNA(Phe) + 8 L-Prolyl-tRNA(Pro) + 35 L-Seryl-tRNA(Ser) + 21 L-Threonyl-tRNA(Thr) + 5 L-Tryptophanyl-tRNA(Trp) + 24 L-Valyl-tRNA(Val) + 10 L-Aspartyl-tRNA(Asp) + 7 L-Glutamyl-tRNA(Glu) -> 1322 H+ + 1322 Phosphate + 661 ADP + 661 GDP + 15 tRNA(Tyr) + 31 tRNA(Ala) + 5 tRNA(Arg) + 19 tRNA(Asn) + 4 tRNA(Cys) + 7 tRNA(Gln) + 16 tRNA(Gly) + 30 tRNA(Ile) + 34 tRNA(Leu) + 22 tRNA(Lys) + 11 tRNA(Met) + 26 tRNA(Phe) + 8 tRNA(Pro) + 35 tRNA(Ser) + 21 tRNA(Thr) + 5 tRNA(Trp) + 24 tRNA(Val) + 10 tRNA(Asp) + 7 tRNA (Glu) + PAS_chr3_0916_peptide  (cytoplasm)

15948. r_PAS_chr3_0918_peptide_translation
   2410 H2O + 1205 ATP + 1205 GTP + 18 L-Tyrosyl-tRNA(Tyr) + 43 L-Alanyl-tRNA(Ala) + 31 L-Arginyl-tRNA(Arg) + 22 L-Asparaginyl-tRNA(Asn) + 4 L-Cysteinyl-tRNA(Cys) + 26 L-Glutaminyl-tRNA(Gln) + 36 Glycyl-tRNA(Gly) + 12 L-Histidyl-tRNA(His) + 31 L-Isoleucyl-tRNA(Ile) + 73 L-Leucyl-tRNA(Leu) + 46 L-Lysine-tRNA (Lys) + 15 L-Methionyl-tRNA (Met) + 22 L-Phenylalanyl-tRNA(Phe) + 22 L-Prolyl-tRNA(Pro) + 45 L-Seryl-tRNA(Ser) + 30 L-Threonyl-tRNA(Thr) + 4 L-Tryptophanyl-tRNA(Trp) + 39 L-Valyl-tRNA(Val) + 41 L-Aspartyl-tRNA(Asp) + 42 L-Glutamyl-tRNA(Glu) -> 2410 H+ + 2410 Phosphate + 1205 ADP + 1205 GDP + 18 tRNA(Tyr) + 43 tRNA(Ala) + 31 tRNA(Arg) + 22 tRNA(Asn) + 4 tRNA(Cys) + 26 tRNA(Gln) + 36 tRNA(Gly) + 12 tRNA(His) + 31 tRNA(Ile) + 73 tRNA(Leu) + 46 tRNA(Lys) + 15 tRNA(Met) + 22 tRNA(Phe) + 22 tRNA(Pro) + 45 tRNA(Ser) + 30 tRNA(Thr) + 4 tRNA(Trp) + 39 tRNA(Val) + 41 tRNA(Asp) + 42 tRNA (Glu) + PAS_chr3_0918_peptide  (cytoplasm)

15949. r_PAS_chr3_0922_peptide_translation
   2462 H2O + 1231 ATP + 1231 GTP + 32 L-Tyrosyl-tRNA(Tyr) + 28 L-Alanyl-tRNA(Ala) + 26 L-Arginyl-tRNA(Arg) + 32 L-Asparaginyl-tRNA(Asn) + 8 L-Cysteinyl-tRNA(Cys) + 23 L-Glutaminyl-tRNA(Gln) + 33 Glycyl-tRNA(Gly) + 15 L-Histidyl-tRNA(His) + 31 L-Isoleucyl-tRNA(Ile) + 62 L-Leucyl-tRNA(Leu) + 37 L-Lysine-tRNA (Lys) + 11 L-Methionyl-tRNA (Met) + 37 L-Phenylalanyl-tRNA(Phe) + 27 L-Prolyl-tRNA(Pro) + 46 L-Seryl-tRNA(Ser) + 26 L-Threonyl-tRNA(Thr) + 13 L-Tryptophanyl-tRNA(Trp) + 41 L-Valyl-tRNA(Val) + 44 L-Aspartyl-tRNA(Asp) + 43 L-Glutamyl-tRNA(Glu) -> 2462 H+ + 2462 Phosphate + 1231 ADP + 1231 GDP + 32 tRNA(Tyr) + 28 tRNA(Ala) + 26 tRNA(Arg) + 32 tRNA(Asn) + 8 tRNA(Cys) + 23 tRNA(Gln) + 33 tRNA(Gly) + 15 tRNA(His) + 31 tRNA(Ile) + 62 tRNA(Leu) + 37 tRNA(Lys) + 11 tRNA(Met) + 37 tRNA(Phe) + 27 tRNA(Pro) + 46 tRNA(Ser) + 26 tRNA(Thr) + 13 tRNA(Trp) + 41 tRNA(Val) + 44 tRNA(Asp) + 43 tRNA (Glu) + PAS_chr3_0922_peptide  (cytoplasm)

15950. r_PAS_chr3_0929_peptide_translation
   5806 H2O + 2903 ATP + 2903 GTP + 60 L-Tyrosyl-tRNA(Tyr) + 70 L-Alanyl-tRNA(Ala) + 57 L-Arginyl-tRNA(Arg) + 80 L-Asparaginyl-tRNA(Asn) + 10 L-Cysteinyl-tRNA(Cys) + 58 L-Glutaminyl-tRNA(Gln) + 61 Glycyl-tRNA(Gly) + 27 L-Histidyl-tRNA(His) + 120 L-Isoleucyl-tRNA(Ile) + 157 L-Leucyl-tRNA(Leu) + 91 L-Lysine-tRNA (Lys) + 19 L-Methionyl-tRNA (Met) + 75 L-Phenylalanyl-tRNA(Phe) + 59 L-Prolyl-tRNA(Pro) + 116 L-Seryl-tRNA(Ser) + 73 L-Threonyl-tRNA(Thr) + 20 L-Tryptophanyl-tRNA(Trp) + 91 L-Valyl-tRNA(Val) + 109 L-Aspartyl-tRNA(Asp) + 98 L-Glutamyl-tRNA(Glu) -> 5806 H+ + 5806 Phosphate + 2903 ADP + 2903 GDP + 60 tRNA(Tyr) + 70 tRNA(Ala) + 57 tRNA(Arg) + 80 tRNA(Asn) + 10 tRNA(Cys) + 58 tRNA(Gln) + 61 tRNA(Gly) + 27 tRNA(His) + 120 tRNA(Ile) + 157 tRNA(Leu) + 91 tRNA(Lys) + 19 tRNA(Met) + 75 tRNA(Phe) + 59 tRNA(Pro) + 116 tRNA(Ser) + 73 tRNA(Thr) + 20 tRNA(Trp) + 91 tRNA(Val) + 109 tRNA(Asp) + 98 tRNA (Glu) + PAS_chr3_0929_peptide  (cytoplasm)

15951. r_PAS_chr3_0932_peptide_translation
   1466 H2O + 733 ATP + 733 GTP + 17 L-Tyrosyl-tRNA(Tyr) + 35 L-Alanyl-tRNA(Ala) + 14 L-Arginyl-tRNA(Arg) + 18 L-Asparaginyl-tRNA(Asn) + 2 L-Cysteinyl-tRNA(Cys) + 11 L-Glutaminyl-tRNA(Gln) + 31 Glycyl-tRNA(Gly) + 11 L-Histidyl-tRNA(His) + 21 L-Isoleucyl-tRNA(Ile) + 32 L-Leucyl-tRNA(Leu) + 31 L-Lysine-tRNA (Lys) + 5 L-Methionyl-tRNA (Met) + 7 L-Phenylalanyl-tRNA(Phe) + 14 L-Prolyl-tRNA(Pro) + 12 L-Seryl-tRNA(Ser) + 18 L-Threonyl-tRNA(Thr) + 5 L-Tryptophanyl-tRNA(Trp) + 35 L-Valyl-tRNA(Val) + 23 L-Aspartyl-tRNA(Asp) + 24 L-Glutamyl-tRNA(Glu) -> 1466 H+ + 1466 Phosphate + 733 ADP + 733 GDP + 17 tRNA(Tyr) + 35 tRNA(Ala) + 14 tRNA(Arg) + 18 tRNA(Asn) + 2 tRNA(Cys) + 11 tRNA(Gln) + 31 tRNA(Gly) + 11 tRNA(His) + 21 tRNA(Ile) + 32 tRNA(Leu) + 31 tRNA(Lys) + 5 tRNA(Met) + 7 tRNA(Phe) + 14 tRNA(Pro) + 12 tRNA(Ser) + 18 tRNA(Thr) + 5 tRNA(Trp) + 35 tRNA(Val) + 23 tRNA(Asp) + 24 tRNA (Glu) + PAS_chr3_0932_peptide  (cytoplasm)

15952. r_PAS_chr3_0936_peptide_translation
   1474 H2O + 737 ATP + 737 GTP + 6 L-Tyrosyl-tRNA(Tyr) + 24 L-Alanyl-tRNA(Ala) + 23 L-Arginyl-tRNA(Arg) + 16 L-Asparaginyl-tRNA(Asn) + 6 L-Cysteinyl-tRNA(Cys) + 11 L-Glutaminyl-tRNA(Gln) + 33 Glycyl-tRNA(Gly) + 12 L-Histidyl-tRNA(His) + 29 L-Isoleucyl-tRNA(Ile) + 34 L-Leucyl-tRNA(Leu) + 23 L-Lysine-tRNA (Lys) + 7 L-Methionyl-tRNA (Met) + 10 L-Phenylalanyl-tRNA(Phe) + 17 L-Prolyl-tRNA(Pro) + 22 L-Seryl-tRNA(Ser) + 18 L-Threonyl-tRNA(Thr) + 3 L-Tryptophanyl-tRNA(Trp) + 23 L-Valyl-tRNA(Val) + 27 L-Aspartyl-tRNA(Asp) + 24 L-Glutamyl-tRNA(Glu) -> 1474 H+ + 1474 Phosphate + 737 ADP + 737 GDP + 6 tRNA(Tyr) + 24 tRNA(Ala) + 23 tRNA(Arg) + 16 tRNA(Asn) + 6 tRNA(Cys) + 11 tRNA(Gln) + 33 tRNA(Gly) + 12 tRNA(His) + 29 tRNA(Ile) + 34 tRNA(Leu) + 23 tRNA(Lys) + 7 tRNA(Met) + 10 tRNA(Phe) + 17 tRNA(Pro) + 22 tRNA(Ser) + 18 tRNA(Thr) + 3 tRNA(Trp) + 23 tRNA(Val) + 27 tRNA(Asp) + 24 tRNA (Glu) + PAS_chr3_0936_peptide  (cytoplasm)

15953. r_PAS_chr3_0937_peptide_translation
   2022 H2O + 1011 ATP + 1011 GTP + 19 L-Tyrosyl-tRNA(Tyr) + 35 L-Alanyl-tRNA(Ala) + 22 L-Arginyl-tRNA(Arg) + 34 L-Asparaginyl-tRNA(Asn) + 4 L-Cysteinyl-tRNA(Cys) + 19 L-Glutaminyl-tRNA(Gln) + 27 Glycyl-tRNA(Gly) + 7 L-Histidyl-tRNA(His) + 29 L-Isoleucyl-tRNA(Ile) + 49 L-Leucyl-tRNA(Leu) + 33 L-Lysine-tRNA (Lys) + 9 L-Methionyl-tRNA (Met) + 28 L-Phenylalanyl-tRNA(Phe) + 23 L-Prolyl-tRNA(Pro) + 45 L-Seryl-tRNA(Ser) + 20 L-Threonyl-tRNA(Thr) + 2 L-Tryptophanyl-tRNA(Trp) + 35 L-Valyl-tRNA(Val) + 33 L-Aspartyl-tRNA(Asp) + 32 L-Glutamyl-tRNA(Glu) -> 2022 H+ + 2022 Phosphate + 1011 ADP + 1011 GDP + 19 tRNA(Tyr) + 35 tRNA(Ala) + 22 tRNA(Arg) + 34 tRNA(Asn) + 4 tRNA(Cys) + 19 tRNA(Gln) + 27 tRNA(Gly) + 7 tRNA(His) + 29 tRNA(Ile) + 49 tRNA(Leu) + 33 tRNA(Lys) + 9 tRNA(Met) + 28 tRNA(Phe) + 23 tRNA(Pro) + 45 tRNA(Ser) + 20 tRNA(Thr) + 2 tRNA(Trp) + 35 tRNA(Val) + 33 tRNA(Asp) + 32 tRNA (Glu) + PAS_chr3_0937_peptide  (cytoplasm)

15954. r_PAS_chr3_0939_peptide_translation
   1446 H2O + 723 ATP + 723 GTP + 17 L-Tyrosyl-tRNA(Tyr) + 24 L-Alanyl-tRNA(Ala) + 11 L-Arginyl-tRNA(Arg) + 15 L-Asparaginyl-tRNA(Asn) + 4 L-Cysteinyl-tRNA(Cys) + 12 L-Glutaminyl-tRNA(Gln) + 11 Glycyl-tRNA(Gly) + 19 L-Histidyl-tRNA(His) + 19 L-Isoleucyl-tRNA(Ile) + 45 L-Leucyl-tRNA(Leu) + 20 L-Lysine-tRNA (Lys) + 7 L-Methionyl-tRNA (Met) + 27 L-Phenylalanyl-tRNA(Phe) + 23 L-Prolyl-tRNA(Pro) + 24 L-Seryl-tRNA(Ser) + 22 L-Threonyl-tRNA(Thr) + 7 L-Tryptophanyl-tRNA(Trp) + 25 L-Valyl-tRNA(Val) + 15 L-Aspartyl-tRNA(Asp) + 14 L-Glutamyl-tRNA(Glu) -> 1446 H+ + 1446 Phosphate + 723 ADP + 723 GDP + 17 tRNA(Tyr) + 24 tRNA(Ala) + 11 tRNA(Arg) + 15 tRNA(Asn) + 4 tRNA(Cys) + 12 tRNA(Gln) + 11 tRNA(Gly) + 19 tRNA(His) + 19 tRNA(Ile) + 45 tRNA(Leu) + 20 tRNA(Lys) + 7 tRNA(Met) + 27 tRNA(Phe) + 23 tRNA(Pro) + 24 tRNA(Ser) + 22 tRNA(Thr) + 7 tRNA(Trp) + 25 tRNA(Val) + 15 tRNA(Asp) + 14 tRNA (Glu) + PAS_chr3_0939_peptide  (cytoplasm)

15955. r_PAS_chr3_0942_peptide_translation
   450 H2O + 225 ATP + 225 GTP + 3 L-Tyrosyl-tRNA(Tyr) + 7 L-Alanyl-tRNA(Ala) + 5 L-Arginyl-tRNA(Arg) + 6 L-Asparaginyl-tRNA(Asn) + 9 L-Cysteinyl-tRNA(Cys) + 8 L-Glutaminyl-tRNA(Gln) + 8 Glycyl-tRNA(Gly) + L-Histidyl-tRNA(His) + 4 L-Isoleucyl-tRNA(Ile) + 6 L-Leucyl-tRNA(Leu) + 6 L-Lysine-tRNA (Lys) + 7 L-Methionyl-tRNA (Met) + 6 L-Phenylalanyl-tRNA(Phe) + 6 L-Prolyl-tRNA(Pro) + 4 L-Seryl-tRNA(Ser) + 6 L-Threonyl-tRNA(Thr) + 2 L-Tryptophanyl-tRNA(Trp) + 5 L-Valyl-tRNA(Val) + 9 L-Aspartyl-tRNA(Asp) + 4 L-Glutamyl-tRNA(Glu) -> 450 H+ + 450 Phosphate + 225 ADP + 225 GDP + 3 tRNA(Tyr) + 7 tRNA(Ala) + 5 tRNA(Arg) + 6 tRNA(Asn) + 9 tRNA(Cys) + 8 tRNA(Gln) + 8 tRNA(Gly) + tRNA(His) + 4 tRNA(Ile) + 6 tRNA(Leu) + 6 tRNA(Lys) + 7 tRNA(Met) + 6 tRNA(Phe) + 6 tRNA(Pro) + 4 tRNA(Ser) + 6 tRNA(Thr) + 2 tRNA(Trp) + 5 tRNA(Val) + 9 tRNA(Asp) + 4 tRNA (Glu) + PAS_chr3_0942_peptide  (cytoplasm)

15956. r_PAS_chr3_0943_peptide_translation
   1306 H2O + 653 ATP + 653 GTP + 9 L-Tyrosyl-tRNA(Tyr) + 19 L-Alanyl-tRNA(Ala) + 23 L-Arginyl-tRNA(Arg) + 12 L-Asparaginyl-tRNA(Asn) + 3 L-Cysteinyl-tRNA(Cys) + 13 L-Glutaminyl-tRNA(Gln) + 24 Glycyl-tRNA(Gly) + 13 L-Histidyl-tRNA(His) + 16 L-Isoleucyl-tRNA(Ile) + 28 L-Leucyl-tRNA(Leu) + 16 L-Lysine-tRNA (Lys) + 7 L-Methionyl-tRNA (Met) + 18 L-Phenylalanyl-tRNA(Phe) + 18 L-Prolyl-tRNA(Pro) + 21 L-Seryl-tRNA(Ser) + 15 L-Threonyl-tRNA(Thr) + 8 L-Tryptophanyl-tRNA(Trp) + 15 L-Valyl-tRNA(Val) + 24 L-Aspartyl-tRNA(Asp) + 24 L-Glutamyl-tRNA(Glu) -> 1306 H+ + 1306 Phosphate + 653 ADP + 653 GDP + 9 tRNA(Tyr) + 19 tRNA(Ala) + 23 tRNA(Arg) + 12 tRNA(Asn) + 3 tRNA(Cys) + 13 tRNA(Gln) + 24 tRNA(Gly) + 13 tRNA(His) + 16 tRNA(Ile) + 28 tRNA(Leu) + 16 tRNA(Lys) + 7 tRNA(Met) + 18 tRNA(Phe) + 18 tRNA(Pro) + 21 tRNA(Ser) + 15 tRNA(Thr) + 8 tRNA(Trp) + 15 tRNA(Val) + 24 tRNA(Asp) + 24 tRNA (Glu) + PAS_chr3_0943_peptide  (cytoplasm)

15957. r_PAS_chr3_0944_peptide_translation
   866 H2O + 433 ATP + 433 GTP + 8 L-Tyrosyl-tRNA(Tyr) + 7 L-Alanyl-tRNA(Ala) + 11 L-Arginyl-tRNA(Arg) + 7 L-Asparaginyl-tRNA(Asn) + 5 L-Cysteinyl-tRNA(Cys) + 7 L-Glutaminyl-tRNA(Gln) + 15 Glycyl-tRNA(Gly) + 3 L-Histidyl-tRNA(His) + 14 L-Isoleucyl-tRNA(Ile) + 36 L-Leucyl-tRNA(Leu) + 12 L-Lysine-tRNA (Lys) + 5 L-Methionyl-tRNA (Met) + 6 L-Phenylalanyl-tRNA(Phe) + 8 L-Prolyl-tRNA(Pro) + 19 L-Seryl-tRNA(Ser) + 10 L-Threonyl-tRNA(Thr) + 3 L-Tryptophanyl-tRNA(Trp) + 25 L-Valyl-tRNA(Val) + 7 L-Aspartyl-tRNA(Asp) + 8 L-Glutamyl-tRNA(Glu) -> 866 H+ + 866 Phosphate + 433 ADP + 433 GDP + 8 tRNA(Tyr) + 7 tRNA(Ala) + 11 tRNA(Arg) + 7 tRNA(Asn) + 5 tRNA(Cys) + 7 tRNA(Gln) + 15 tRNA(Gly) + 3 tRNA(His) + 14 tRNA(Ile) + 36 tRNA(Leu) + 12 tRNA(Lys) + 5 tRNA(Met) + 6 tRNA(Phe) + 8 tRNA(Pro) + 19 tRNA(Ser) + 10 tRNA(Thr) + 3 tRNA(Trp) + 25 tRNA(Val) + 7 tRNA(Asp) + 8 tRNA (Glu) + PAS_chr3_0944_peptide  (cytoplasm)

15958. r_PAS_chr3_0949_peptide_translation
   2358 H2O + 1179 ATP + 1179 GTP + 20 L-Tyrosyl-tRNA(Tyr) + 41 L-Alanyl-tRNA(Ala) + 38 L-Arginyl-tRNA(Arg) + 21 L-Asparaginyl-tRNA(Asn) + 7 L-Cysteinyl-tRNA(Cys) + 25 L-Glutaminyl-tRNA(Gln) + 36 Glycyl-tRNA(Gly) + 14 L-Histidyl-tRNA(His) + 32 L-Isoleucyl-tRNA(Ile) + 52 L-Leucyl-tRNA(Leu) + 44 L-Lysine-tRNA (Lys) + 20 L-Methionyl-tRNA (Met) + 30 L-Phenylalanyl-tRNA(Phe) + 31 L-Prolyl-tRNA(Pro) + 15 L-Seryl-tRNA(Ser) + 39 L-Threonyl-tRNA(Thr) + 2 L-Tryptophanyl-tRNA(Trp) + 25 L-Valyl-tRNA(Val) + 42 L-Aspartyl-tRNA(Asp) + 55 L-Glutamyl-tRNA(Glu) -> 2358 H+ + 2358 Phosphate + 1179 ADP + 1179 GDP + 20 tRNA(Tyr) + 41 tRNA(Ala) + 38 tRNA(Arg) + 21 tRNA(Asn) + 7 tRNA(Cys) + 25 tRNA(Gln) + 36 tRNA(Gly) + 14 tRNA(His) + 32 tRNA(Ile) + 52 tRNA(Leu) + 44 tRNA(Lys) + 20 tRNA(Met) + 30 tRNA(Phe) + 31 tRNA(Pro) + 15 tRNA(Ser) + 39 tRNA(Thr) + 2 tRNA(Trp) + 25 tRNA(Val) + 42 tRNA(Asp) + 55 tRNA (Glu) + PAS_chr3_0949_peptide  (cytoplasm)

15959. r_PAS_chr3_0951_peptide_translation
   998 H2O + 499 ATP + 499 GTP + 6 L-Tyrosyl-tRNA(Tyr) + 23 L-Alanyl-tRNA(Ala) + 9 L-Arginyl-tRNA(Arg) + 14 L-Asparaginyl-tRNA(Asn) + L-Cysteinyl-tRNA(Cys) + 11 L-Glutaminyl-tRNA(Gln) + 18 Glycyl-tRNA(Gly) + 3 L-Histidyl-tRNA(His) + 17 L-Isoleucyl-tRNA(Ile) + 17 L-Leucyl-tRNA(Leu) + 20 L-Lysine-tRNA (Lys) + 3 L-Methionyl-tRNA (Met) + 10 L-Phenylalanyl-tRNA(Phe) + 8 L-Prolyl-tRNA(Pro) + 13 L-Seryl-tRNA(Ser) + 13 L-Threonyl-tRNA(Thr) + 2 L-Tryptophanyl-tRNA(Trp) + 29 L-Valyl-tRNA(Val) + 16 L-Aspartyl-tRNA(Asp) + 16 L-Glutamyl-tRNA(Glu) -> 998 H+ + 998 Phosphate + 499 ADP + 499 GDP + 6 tRNA(Tyr) + 23 tRNA(Ala) + 9 tRNA(Arg) + 14 tRNA(Asn) + tRNA(Cys) + 11 tRNA(Gln) + 18 tRNA(Gly) + 3 tRNA(His) + 17 tRNA(Ile) + 17 tRNA(Leu) + 20 tRNA(Lys) + 3 tRNA(Met) + 10 tRNA(Phe) + 8 tRNA(Pro) + 13 tRNA(Ser) + 13 tRNA(Thr) + 2 tRNA(Trp) + 29 tRNA(Val) + 16 tRNA(Asp) + 16 tRNA (Glu) + PAS_chr3_0951_peptide  (cytoplasm)

15960. r_PAS_chr3_0954_peptide_translation
   1450 H2O + 725 ATP + 725 GTP + 9 L-Tyrosyl-tRNA(Tyr) + 21 L-Alanyl-tRNA(Ala) + 18 L-Arginyl-tRNA(Arg) + 8 L-Asparaginyl-tRNA(Asn) + 4 L-Cysteinyl-tRNA(Cys) + 19 L-Glutaminyl-tRNA(Gln) + 31 Glycyl-tRNA(Gly) + 7 L-Histidyl-tRNA(His) + 26 L-Isoleucyl-tRNA(Ile) + 35 L-Leucyl-tRNA(Leu) + 25 L-Lysine-tRNA (Lys) + 12 L-Methionyl-tRNA (Met) + 21 L-Phenylalanyl-tRNA(Phe) + 20 L-Prolyl-tRNA(Pro) + 17 L-Seryl-tRNA(Ser) + 14 L-Threonyl-tRNA(Thr) + 8 L-Tryptophanyl-tRNA(Trp) + 21 L-Valyl-tRNA(Val) + 22 L-Aspartyl-tRNA(Asp) + 24 L-Glutamyl-tRNA(Glu) -> 1450 H+ + 1450 Phosphate + 725 ADP + 725 GDP + 9 tRNA(Tyr) + 21 tRNA(Ala) + 18 tRNA(Arg) + 8 tRNA(Asn) + 4 tRNA(Cys) + 19 tRNA(Gln) + 31 tRNA(Gly) + 7 tRNA(His) + 26 tRNA(Ile) + 35 tRNA(Leu) + 25 tRNA(Lys) + 12 tRNA(Met) + 21 tRNA(Phe) + 20 tRNA(Pro) + 17 tRNA(Ser) + 14 tRNA(Thr) + 8 tRNA(Trp) + 21 tRNA(Val) + 22 tRNA(Asp) + 24 tRNA (Glu) + PAS_chr3_0954_peptide  (cytoplasm)

15961. r_PAS_chr3_0957_peptide_translation
   2066 H2O + 1033 ATP + 1033 GTP + 20 L-Tyrosyl-tRNA(Tyr) + 21 L-Alanyl-tRNA(Ala) + 22 L-Arginyl-tRNA(Arg) + 20 L-Asparaginyl-tRNA(Asn) + 5 L-Cysteinyl-tRNA(Cys) + 16 L-Glutaminyl-tRNA(Gln) + 31 Glycyl-tRNA(Gly) + 15 L-Histidyl-tRNA(His) + 21 L-Isoleucyl-tRNA(Ile) + 57 L-Leucyl-tRNA(Leu) + 38 L-Lysine-tRNA (Lys) + 15 L-Methionyl-tRNA (Met) + 29 L-Phenylalanyl-tRNA(Phe) + 29 L-Prolyl-tRNA(Pro) + 38 L-Seryl-tRNA(Ser) + 33 L-Threonyl-tRNA(Thr) + 10 L-Tryptophanyl-tRNA(Trp) + 37 L-Valyl-tRNA(Val) + 31 L-Aspartyl-tRNA(Asp) + 28 L-Glutamyl-tRNA(Glu) -> 2066 H+ + 2066 Phosphate + 1033 ADP + 1033 GDP + 20 tRNA(Tyr) + 21 tRNA(Ala) + 22 tRNA(Arg) + 20 tRNA(Asn) + 5 tRNA(Cys) + 16 tRNA(Gln) + 31 tRNA(Gly) + 15 tRNA(His) + 21 tRNA(Ile) + 57 tRNA(Leu) + 38 tRNA(Lys) + 15 tRNA(Met) + 29 tRNA(Phe) + 29 tRNA(Pro) + 38 tRNA(Ser) + 33 tRNA(Thr) + 10 tRNA(Trp) + 37 tRNA(Val) + 31 tRNA(Asp) + 28 tRNA (Glu) + PAS_chr3_0957_peptide  (cytoplasm)

15962. r_PAS_chr3_0962_peptide_translation
   1950 H2O + 975 ATP + 975 GTP + 15 L-Tyrosyl-tRNA(Tyr) + 34 L-Alanyl-tRNA(Ala) + 17 L-Arginyl-tRNA(Arg) + 18 L-Asparaginyl-tRNA(Asn) + 4 L-Cysteinyl-tRNA(Cys) + 20 L-Glutaminyl-tRNA(Gln) + 35 Glycyl-tRNA(Gly) + 12 L-Histidyl-tRNA(His) + 44 L-Isoleucyl-tRNA(Ile) + 44 L-Leucyl-tRNA(Leu) + 35 L-Lysine-tRNA (Lys) + 11 L-Methionyl-tRNA (Met) + 16 L-Phenylalanyl-tRNA(Phe) + 20 L-Prolyl-tRNA(Pro) + 33 L-Seryl-tRNA(Ser) + 28 L-Threonyl-tRNA(Thr) + 4 L-Tryptophanyl-tRNA(Trp) + 36 L-Valyl-tRNA(Val) + 26 L-Aspartyl-tRNA(Asp) + 35 L-Glutamyl-tRNA(Glu) -> 1950 H+ + 1950 Phosphate + 975 ADP + 975 GDP + 15 tRNA(Tyr) + 34 tRNA(Ala) + 17 tRNA(Arg) + 18 tRNA(Asn) + 4 tRNA(Cys) + 20 tRNA(Gln) + 35 tRNA(Gly) + 12 tRNA(His) + 44 tRNA(Ile) + 44 tRNA(Leu) + 35 tRNA(Lys) + 11 tRNA(Met) + 16 tRNA(Phe) + 20 tRNA(Pro) + 33 tRNA(Ser) + 28 tRNA(Thr) + 4 tRNA(Trp) + 36 tRNA(Val) + 26 tRNA(Asp) + 35 tRNA (Glu) + PAS_chr3_0962_peptide  (cytoplasm)

15963. r_PAS_chr3_0965_peptide_translation
   2230 H2O + 1115 ATP + 1115 GTP + 20 L-Tyrosyl-tRNA(Tyr) + 29 L-Alanyl-tRNA(Ala) + 21 L-Arginyl-tRNA(Arg) + 35 L-Asparaginyl-tRNA(Asn) + 9 L-Cysteinyl-tRNA(Cys) + 13 L-Glutaminyl-tRNA(Gln) + 29 Glycyl-tRNA(Gly) + 17 L-Histidyl-tRNA(His) + 39 L-Isoleucyl-tRNA(Ile) + 61 L-Leucyl-tRNA(Leu) + 38 L-Lysine-tRNA (Lys) + 10 L-Methionyl-tRNA (Met) + 23 L-Phenylalanyl-tRNA(Phe) + 23 L-Prolyl-tRNA(Pro) + 45 L-Seryl-tRNA(Ser) + 32 L-Threonyl-tRNA(Thr) + 7 L-Tryptophanyl-tRNA(Trp) + 35 L-Valyl-tRNA(Val) + 36 L-Aspartyl-tRNA(Asp) + 35 L-Glutamyl-tRNA(Glu) -> 2230 H+ + 2230 Phosphate + 1115 ADP + 1115 GDP + 20 tRNA(Tyr) + 29 tRNA(Ala) + 21 tRNA(Arg) + 35 tRNA(Asn) + 9 tRNA(Cys) + 13 tRNA(Gln) + 29 tRNA(Gly) + 17 tRNA(His) + 39 tRNA(Ile) + 61 tRNA(Leu) + 38 tRNA(Lys) + 10 tRNA(Met) + 23 tRNA(Phe) + 23 tRNA(Pro) + 45 tRNA(Ser) + 32 tRNA(Thr) + 7 tRNA(Trp) + 35 tRNA(Val) + 36 tRNA(Asp) + 35 tRNA (Glu) + PAS_chr3_0965_peptide  (cytoplasm)

15964. r_PAS_chr3_0975_peptide_translation
   1118 H2O + 559 ATP + 559 GTP + 4 L-Tyrosyl-tRNA(Tyr) + 30 L-Alanyl-tRNA(Ala) + 12 L-Arginyl-tRNA(Arg) + 15 L-Asparaginyl-tRNA(Asn) + 7 L-Cysteinyl-tRNA(Cys) + 10 L-Glutaminyl-tRNA(Gln) + 26 Glycyl-tRNA(Gly) + 4 L-Histidyl-tRNA(His) + 17 L-Isoleucyl-tRNA(Ile) + 22 L-Leucyl-tRNA(Leu) + 19 L-Lysine-tRNA (Lys) + 4 L-Methionyl-tRNA (Met) + 16 L-Phenylalanyl-tRNA(Phe) + 10 L-Prolyl-tRNA(Pro) + 13 L-Seryl-tRNA(Ser) + 13 L-Threonyl-tRNA(Thr) + L-Tryptophanyl-tRNA(Trp) + 29 L-Valyl-tRNA(Val) + 15 L-Aspartyl-tRNA(Asp) + 12 L-Glutamyl-tRNA(Glu) -> 1118 H+ + 1118 Phosphate + 559 ADP + 559 GDP + 4 tRNA(Tyr) + 30 tRNA(Ala) + 12 tRNA(Arg) + 15 tRNA(Asn) + 7 tRNA(Cys) + 10 tRNA(Gln) + 26 tRNA(Gly) + 4 tRNA(His) + 17 tRNA(Ile) + 22 tRNA(Leu) + 19 tRNA(Lys) + 4 tRNA(Met) + 16 tRNA(Phe) + 10 tRNA(Pro) + 13 tRNA(Ser) + 13 tRNA(Thr) + tRNA(Trp) + 29 tRNA(Val) + 15 tRNA(Asp) + 12 tRNA (Glu) + PAS_chr3_0975_peptide  (cytoplasm)

15965. r_PAS_chr3_0987_peptide_translation
   1994 H2O + 997 ATP + 997 GTP + 16 L-Tyrosyl-tRNA(Tyr) + 49 L-Alanyl-tRNA(Ala) + 12 L-Arginyl-tRNA(Arg) + 24 L-Asparaginyl-tRNA(Asn) + 9 L-Cysteinyl-tRNA(Cys) + 14 L-Glutaminyl-tRNA(Gln) + 47 Glycyl-tRNA(Gly) + 8 L-Histidyl-tRNA(His) + 33 L-Isoleucyl-tRNA(Ile) + 40 L-Leucyl-tRNA(Leu) + 38 L-Lysine-tRNA (Lys) + 6 L-Methionyl-tRNA (Met) + 25 L-Phenylalanyl-tRNA(Phe) + 21 L-Prolyl-tRNA(Pro) + 20 L-Seryl-tRNA(Ser) + 31 L-Threonyl-tRNA(Thr) + 6 L-Tryptophanyl-tRNA(Trp) + 39 L-Valyl-tRNA(Val) + 25 L-Aspartyl-tRNA(Asp) + 35 L-Glutamyl-tRNA(Glu) -> 1994 H+ + 1994 Phosphate + 997 ADP + 997 GDP + 16 tRNA(Tyr) + 49 tRNA(Ala) + 12 tRNA(Arg) + 24 tRNA(Asn) + 9 tRNA(Cys) + 14 tRNA(Gln) + 47 tRNA(Gly) + 8 tRNA(His) + 33 tRNA(Ile) + 40 tRNA(Leu) + 38 tRNA(Lys) + 6 tRNA(Met) + 25 tRNA(Phe) + 21 tRNA(Pro) + 20 tRNA(Ser) + 31 tRNA(Thr) + 6 tRNA(Trp) + 39 tRNA(Val) + 25 tRNA(Asp) + 35 tRNA (Glu) + PAS_chr3_0987_peptide  (cytoplasm)

15966. r_PAS_chr3_0996_peptide_translation
   1198 H2O + 599 ATP + 599 GTP + 12 L-Tyrosyl-tRNA(Tyr) + 11 L-Alanyl-tRNA(Ala) + 16 L-Arginyl-tRNA(Arg) + 9 L-Asparaginyl-tRNA(Asn) + 8 L-Cysteinyl-tRNA(Cys) + 11 L-Glutaminyl-tRNA(Gln) + 22 Glycyl-tRNA(Gly) + 10 L-Histidyl-tRNA(His) + 15 L-Isoleucyl-tRNA(Ile) + 25 L-Leucyl-tRNA(Leu) + 22 L-Lysine-tRNA (Lys) + 12 L-Methionyl-tRNA (Met) + 18 L-Phenylalanyl-tRNA(Phe) + 18 L-Prolyl-tRNA(Pro) + 11 L-Seryl-tRNA(Ser) + 18 L-Threonyl-tRNA(Thr) + 4 L-Tryptophanyl-tRNA(Trp) + 17 L-Valyl-tRNA(Val) + 25 L-Aspartyl-tRNA(Asp) + 15 L-Glutamyl-tRNA(Glu) -> 1198 H+ + 1198 Phosphate + 599 ADP + 599 GDP + 12 tRNA(Tyr) + 11 tRNA(Ala) + 16 tRNA(Arg) + 9 tRNA(Asn) + 8 tRNA(Cys) + 11 tRNA(Gln) + 22 tRNA(Gly) + 10 tRNA(His) + 15 tRNA(Ile) + 25 tRNA(Leu) + 22 tRNA(Lys) + 12 tRNA(Met) + 18 tRNA(Phe) + 18 tRNA(Pro) + 11 tRNA(Ser) + 18 tRNA(Thr) + 4 tRNA(Trp) + 17 tRNA(Val) + 25 tRNA(Asp) + 15 tRNA (Glu) + PAS_chr3_0996_peptide  (cytoplasm)

15967. r_PAS_chr3_0999_peptide_translation
   2318 H2O + 1159 ATP + 1159 GTP + 30 L-Tyrosyl-tRNA(Tyr) + 33 L-Alanyl-tRNA(Ala) + 19 L-Arginyl-tRNA(Arg) + 18 L-Asparaginyl-tRNA(Asn) + 7 L-Cysteinyl-tRNA(Cys) + 11 L-Glutaminyl-tRNA(Gln) + 25 Glycyl-tRNA(Gly) + 14 L-Histidyl-tRNA(His) + 45 L-Isoleucyl-tRNA(Ile) + 89 L-Leucyl-tRNA(Leu) + 26 L-Lysine-tRNA (Lys) + 10 L-Methionyl-tRNA (Met) + 53 L-Phenylalanyl-tRNA(Phe) + 27 L-Prolyl-tRNA(Pro) + 52 L-Seryl-tRNA(Ser) + 27 L-Threonyl-tRNA(Thr) + 15 L-Tryptophanyl-tRNA(Trp) + 44 L-Valyl-tRNA(Val) + 19 L-Aspartyl-tRNA(Asp) + 15 L-Glutamyl-tRNA(Glu) -> 2318 H+ + 2318 Phosphate + 1159 ADP + 1159 GDP + 30 tRNA(Tyr) + 33 tRNA(Ala) + 19 tRNA(Arg) + 18 tRNA(Asn) + 7 tRNA(Cys) + 11 tRNA(Gln) + 25 tRNA(Gly) + 14 tRNA(His) + 45 tRNA(Ile) + 89 tRNA(Leu) + 26 tRNA(Lys) + 10 tRNA(Met) + 53 tRNA(Phe) + 27 tRNA(Pro) + 52 tRNA(Ser) + 27 tRNA(Thr) + 15 tRNA(Trp) + 44 tRNA(Val) + 19 tRNA(Asp) + 15 tRNA (Glu) + PAS_chr3_0999_peptide  (cytoplasm)

15968. r_PAS_chr3_1002_peptide_translation
   1002 H2O + 501 ATP + 501 GTP + 11 L-Tyrosyl-tRNA(Tyr) + 13 L-Alanyl-tRNA(Ala) + 10 L-Arginyl-tRNA(Arg) + 15 L-Asparaginyl-tRNA(Asn) + 3 L-Cysteinyl-tRNA(Cys) + 8 L-Glutaminyl-tRNA(Gln) + 12 Glycyl-tRNA(Gly) + 9 L-Histidyl-tRNA(His) + 12 L-Isoleucyl-tRNA(Ile) + 31 L-Leucyl-tRNA(Leu) + 16 L-Lysine-tRNA (Lys) + 4 L-Methionyl-tRNA (Met) + 13 L-Phenylalanyl-tRNA(Phe) + 12 L-Prolyl-tRNA(Pro) + 11 L-Seryl-tRNA(Ser) + 8 L-Threonyl-tRNA(Thr) + 4 L-Tryptophanyl-tRNA(Trp) + 17 L-Valyl-tRNA(Val) + 20 L-Aspartyl-tRNA(Asp) + 21 L-Glutamyl-tRNA(Glu) -> 1002 H+ + 1002 Phosphate + 501 ADP + 501 GDP + 11 tRNA(Tyr) + 13 tRNA(Ala) + 10 tRNA(Arg) + 15 tRNA(Asn) + 3 tRNA(Cys) + 8 tRNA(Gln) + 12 tRNA(Gly) + 9 tRNA(His) + 12 tRNA(Ile) + 31 tRNA(Leu) + 16 tRNA(Lys) + 4 tRNA(Met) + 13 tRNA(Phe) + 12 tRNA(Pro) + 11 tRNA(Ser) + 8 tRNA(Thr) + 4 tRNA(Trp) + 17 tRNA(Val) + 20 tRNA(Asp) + 21 tRNA (Glu) + PAS_chr3_1002_peptide  (cytoplasm)

15969. r_PAS_chr3_1006_peptide_translation
   1526 H2O + 763 ATP + 763 GTP + 14 L-Tyrosyl-tRNA(Tyr) + 23 L-Alanyl-tRNA(Ala) + 9 L-Arginyl-tRNA(Arg) + 20 L-Asparaginyl-tRNA(Asn) + 5 L-Cysteinyl-tRNA(Cys) + 12 L-Glutaminyl-tRNA(Gln) + 18 Glycyl-tRNA(Gly) + 5 L-Histidyl-tRNA(His) + 23 L-Isoleucyl-tRNA(Ile) + 30 L-Leucyl-tRNA(Leu) + 31 L-Lysine-tRNA (Lys) + 13 L-Methionyl-tRNA (Met) + 18 L-Phenylalanyl-tRNA(Phe) + 11 L-Prolyl-tRNA(Pro) + 35 L-Seryl-tRNA(Ser) + 25 L-Threonyl-tRNA(Thr) + 2 L-Tryptophanyl-tRNA(Trp) + 22 L-Valyl-tRNA(Val) + 32 L-Aspartyl-tRNA(Asp) + 33 L-Glutamyl-tRNA(Glu) -> 1526 H+ + 1526 Phosphate + 763 ADP + 763 GDP + 14 tRNA(Tyr) + 23 tRNA(Ala) + 9 tRNA(Arg) + 20 tRNA(Asn) + 5 tRNA(Cys) + 12 tRNA(Gln) + 18 tRNA(Gly) + 5 tRNA(His) + 23 tRNA(Ile) + 30 tRNA(Leu) + 31 tRNA(Lys) + 13 tRNA(Met) + 18 tRNA(Phe) + 11 tRNA(Pro) + 35 tRNA(Ser) + 25 tRNA(Thr) + 2 tRNA(Trp) + 22 tRNA(Val) + 32 tRNA(Asp) + 33 tRNA (Glu) + PAS_chr3_1006_peptide  (cytoplasm)

15970. r_PAS_chr3_1007_peptide_translation
   1350 H2O + 675 ATP + 675 GTP + 12 L-Tyrosyl-tRNA(Tyr) + 14 L-Alanyl-tRNA(Ala) + 14 L-Arginyl-tRNA(Arg) + 20 L-Asparaginyl-tRNA(Asn) + 2 L-Cysteinyl-tRNA(Cys) + 16 L-Glutaminyl-tRNA(Gln) + 19 Glycyl-tRNA(Gly) + 11 L-Histidyl-tRNA(His) + 24 L-Isoleucyl-tRNA(Ile) + 36 L-Leucyl-tRNA(Leu) + 24 L-Lysine-tRNA (Lys) + 12 L-Methionyl-tRNA (Met) + 15 L-Phenylalanyl-tRNA(Phe) + 10 L-Prolyl-tRNA(Pro) + 20 L-Seryl-tRNA(Ser) + 18 L-Threonyl-tRNA(Thr) + 3 L-Tryptophanyl-tRNA(Trp) + 17 L-Valyl-tRNA(Val) + 24 L-Aspartyl-tRNA(Asp) + 26 L-Glutamyl-tRNA(Glu) -> 1350 H+ + 1350 Phosphate + 675 ADP + 675 GDP + 12 tRNA(Tyr) + 14 tRNA(Ala) + 14 tRNA(Arg) + 20 tRNA(Asn) + 2 tRNA(Cys) + 16 tRNA(Gln) + 19 tRNA(Gly) + 11 tRNA(His) + 24 tRNA(Ile) + 36 tRNA(Leu) + 24 tRNA(Lys) + 12 tRNA(Met) + 15 tRNA(Phe) + 10 tRNA(Pro) + 20 tRNA(Ser) + 18 tRNA(Thr) + 3 tRNA(Trp) + 17 tRNA(Val) + 24 tRNA(Asp) + 26 tRNA (Glu) + PAS_chr3_1007_peptide  (cytoplasm)

15971. r_PAS_chr3_1011_peptide_translation
   1854 H2O + 927 ATP + 927 GTP + 18 L-Tyrosyl-tRNA(Tyr) + 32 L-Alanyl-tRNA(Ala) + 13 L-Arginyl-tRNA(Arg) + 21 L-Asparaginyl-tRNA(Asn) + 3 L-Cysteinyl-tRNA(Cys) + 17 L-Glutaminyl-tRNA(Gln) + 51 Glycyl-tRNA(Gly) + 10 L-Histidyl-tRNA(His) + 32 L-Isoleucyl-tRNA(Ile) + 35 L-Leucyl-tRNA(Leu) + 41 L-Lysine-tRNA (Lys) + 8 L-Methionyl-tRNA (Met) + 18 L-Phenylalanyl-tRNA(Phe) + 11 L-Prolyl-tRNA(Pro) + 28 L-Seryl-tRNA(Ser) + 24 L-Threonyl-tRNA(Thr) + 4 L-Tryptophanyl-tRNA(Trp) + 45 L-Valyl-tRNA(Val) + 27 L-Aspartyl-tRNA(Asp) + 25 L-Glutamyl-tRNA(Glu) -> 1854 H+ + 1854 Phosphate + 927 ADP + 927 GDP + 18 tRNA(Tyr) + 32 tRNA(Ala) + 13 tRNA(Arg) + 21 tRNA(Asn) + 3 tRNA(Cys) + 17 tRNA(Gln) + 51 tRNA(Gly) + 10 tRNA(His) + 32 tRNA(Ile) + 35 tRNA(Leu) + 41 tRNA(Lys) + 8 tRNA(Met) + 18 tRNA(Phe) + 11 tRNA(Pro) + 28 tRNA(Ser) + 24 tRNA(Thr) + 4 tRNA(Trp) + 45 tRNA(Val) + 27 tRNA(Asp) + 25 tRNA (Glu) + PAS_chr3_1011_peptide  (cytoplasm)

15972. r_PAS_chr3_1012_peptide_translation
   1234 H2O + 617 ATP + 617 GTP + 18 L-Tyrosyl-tRNA(Tyr) + 21 L-Alanyl-tRNA(Ala) + 14 L-Arginyl-tRNA(Arg) + 11 L-Asparaginyl-tRNA(Asn) + 5 L-Cysteinyl-tRNA(Cys) + 16 L-Glutaminyl-tRNA(Gln) + 23 Glycyl-tRNA(Gly) + 3 L-Histidyl-tRNA(His) + 29 L-Isoleucyl-tRNA(Ile) + 27 L-Leucyl-tRNA(Leu) + 24 L-Lysine-tRNA (Lys) + 7 L-Methionyl-tRNA (Met) + 10 L-Phenylalanyl-tRNA(Phe) + 10 L-Prolyl-tRNA(Pro) + 21 L-Seryl-tRNA(Ser) + 15 L-Threonyl-tRNA(Thr) + 17 L-Valyl-tRNA(Val) + 13 L-Aspartyl-tRNA(Asp) + 24 L-Glutamyl-tRNA(Glu) -> 1234 H+ + 1234 Phosphate + 617 ADP + 617 GDP + 18 tRNA(Tyr) + 21 tRNA(Ala) + 14 tRNA(Arg) + 11 tRNA(Asn) + 5 tRNA(Cys) + 16 tRNA(Gln) + 23 tRNA(Gly) + 3 tRNA(His) + 29 tRNA(Ile) + 27 tRNA(Leu) + 24 tRNA(Lys) + 7 tRNA(Met) + 10 tRNA(Phe) + 10 tRNA(Pro) + 21 tRNA(Ser) + 15 tRNA(Thr) + 17 tRNA(Val) + 13 tRNA(Asp) + 24 tRNA (Glu) + PAS_chr3_1012_peptide  (cytoplasm)